SRR9206021.asm1 (Gibbons-Lab/2021_microbiome_course_data): Transport, ABC system
Organism: an organism or community that the file does not name
7 reactions and 6 genes.
The model file names no subsystems; reactions are grouped by the subsystem or pathway that their identifiers have in BiGG, VMH, KEGG or MetaCyc, so a group may be only a fragment of its pathway.

1. GABA transport via ABC system  periplasm (4ABUTabcpp)
   4-Aminobutanoate [periplasm] + ATP [cytosol] + H2O [cytosol] → 4-Aminobutanoate [cytosol] + ADP [cytosol] + H+ [cytosol] + Phosphate [cytosol]
   Genes: k141_86_11

2. L Alaninylglutamate  LalaLglu  transport via ABC system  periplasm (ALAGLUabcpp)
   L-alanine-L-glutamate [periplasm] + ATP [cytosol] + H2O [cytosol] → L-alanine-L-glutamate [cytosol] + ADP [cytosol] + H+ [cytosol] + Phosphate [cytosol]
   Genes: k141_63_7

3. Carnosine transport via ABC system  periplasm (CARNabcpp)
   ATP [cytosol] + L-Carnosine [periplasm] + H2O [cytosol] → ADP [cytosol] + L-Carnosine [cytosol] + H+ [cytosol] + Phosphate [cytosol]
   Genes: k141_63_7

4. Phenylacetaldehyde transport via ABC system  periplasm (PACALtabcpp)
   ATP [cytosol] + H2O [cytosol] + Phenylacetaldehyde [periplasm] → ADP [cytosol] + H+ [cytosol] + Phenylacetaldehyde [cytosol] + Phosphate [cytosol]
   Genes: k141_125_4

5. Phenyl ethylamine transport via ABC system  periplasm (PEAtabcpp)
   ATP [cytosol] + H2O [cytosol] + Phenethylamine [periplasm] → ADP [cytosol] + H+ [cytosol] + Phenethylamine [cytosol] + Phosphate [cytosol]
   Genes: k141_125_4

6. Siroheme transport via ABC system  periplasm to cytosol (SHEME2abcpp)
   ATP [cytosol] + H2O [cytosol] + Siroheme [periplasm] → ADP [cytosol] + H+ [cytosol] + Phosphate [cytosol] + Siroheme [cytosol]
   Genes: k141_136_47 and k141_162_104

7. Urea transport via ABC system (periplasm) (UREAabcpp)
   ATP [cytosol] + H2O [cytosol] + Urea [periplasm] → ADP [cytosol] + H+ [cytosol] + Phosphate [cytosol] + Urea [cytosol]
   Genes: k141_16_12